One subsystem of B_fragilis (behzadk/ParaGEM), a genome-scale metabolic model of an organism or community that the file does not name: 9 reactions and 9 genes.
The model file names no subsystems; reactions are grouped by the subsystem or pathway that their identifiers have in BiGG, VMH, KEGG or MetaCyc, so a group may be only a fragment of its pathway.

1. Oxoglutarate dehydrogenase (dihydrolipoamide S-succinyltransferase), EC 2.3.1.61
   CoA + S Succinyldihydrolipoamide → Succinyl-CoA + Dihydrolipoamide  (cytosol)
   Genes: CAH07335_1

2. Succinyl-CoA synthetase (ADP-forming), EC 6.2.1.5
   ATP + CoA + Succinate ⇌ ADP + Phosphate + Succinyl-CoA  (cytosol)
   Genes: CAH08048_1 and CAH08049_1

3. Fumarase, EC 4.2.1.2
   Fumarate + H2O ⇌ L-Malate  (cytosol)
   Genes: CAH06353_1

4. Malate dehydrogenase, EC 1.1.1.37
   L-Malate + NAD+ ⇌ H+ + NADH + Oxaloacetate  (cytosol)
   Genes: CAH09434_1

5. Citrate synthase, EC 2.3.3.3
   Acetyl-CoA + H2O + Oxaloacetate → Citrate + CoA + H+  (cytosol)
   Genes: CAH09229_1

6. Aconitase, EC 4.2.1.3
   Citrate ⇌ Isocitrate  (cytosol)
   Genes: CAH09231_1

7. Isocitrate dehydrogenase (NADP), EC 1.1.1.42
   Isocitrate + NADP+ ⇌ 2-Oxoglutarate + CO2 + NADPH  (cytosol)
   Genes: CAH09230_1

8. 2 oxoglutarate decarboxylase, EC 4.1.1.71
   2-Oxoglutarate + H+ → CO2 + Succinic semialdehyde  (cytosol)
   Genes: CAH07018_1

9. Fumarate reductase
   Fumarate + Menaquinol 8 → Menaquinone 8 + Succinate  (cytosol)

Genes: CAH09231_1, CAH07335_1, CAH09229_1, CAH06353_1, CAH09230_1, CAH09434_1, CAH07018_1, CAH08048_1, CAH08049_1

Subsystem: Citric Acid Cycle